Path2Models BMID000000140290: Citrate cycle (TCA cycle)
Organism: Zobellia galactanivorans (strain DSM 12802 / CIP 106680 / NCIMB 13871 / Dsij)
26 reactions and 25 genes.
The model assigns no subsystems; reactions are grouped by the KEGG pathway of their KEGG reaction, so a group may be only a fragment of its pathway. Arrows are two-way because the pipeline did not curate directions.

1. oxalosuccinate carboxy-lyase (2-oxoglutarate-forming), EC 1.1.1.41, 1.1.1.42, 4.1.1.-
   H(+) + oxalatosuccinate(3-) ⇌ CO(2) + 2-oxoglutarate  (intracellular)
   Genes: zobellia_15
   KEGG R00268

2. R00621, EC 1.2.4.2
   2 H(+) + 2-oxoglutarate + Thiamine diphosphate ⇌ CO(2) + 3-Carboxy-1-hydroxypropyl-ThPP  (intracellular)
   Genes: zobellia_2326 or zobellia_2327 or zobellia_4607 or zobellia_523 or zobellia_600
   KEGG R00621

3. R03316, EC 1.2.4.2
   [Dihydrolipoyllysine-residue succinyltransferase] S-succinyldihydrolipoyllysine + Thiamine diphosphate ⇌ 3-Carboxy-1-hydroxypropyl-ThPP + Enzyme N6-(lipoyl)lysine  (intracellular)
   Genes: zobellia_2326 or zobellia_2327 or zobellia_4607 or zobellia_523 or zobellia_600
   KEGG R03316

4. R03270, EC 1.2.4.1
   H(+) + [Dihydrolipoyllysine-residue acetyltransferase] S-acetyldihydrolipoyllysine + Thiamine diphosphate ⇌ 2-Hydroxyethyl-ThPP + Enzyme N6-(lipoyl)lysine  (intracellular)
   Genes: zobellia_865 or zobellia_888 or zobellia_4607 or zobellia_523 or zobellia_887
   KEGG R03270

5. pyruvate:thiamin diphosphate acetaldehydetransferase (decarboxylating), EC 1.2.4.1, 2.2.1.6, 4.1.1.1
   H(+) + H(+) + pyruvate + Thiamine diphosphate ⇌ CO(2) + 2-Hydroxyethyl-ThPP  (intracellular)
   Genes: zobellia_865 or zobellia_888 or zobellia_4568 or zobellia_4570 or zobellia_4607 or zobellia_523 or zobellia_887
   KEGG R00014

6. ATP:oxaloacetate carboxy-lyase (transphosphorylating;phosphoenolpyruvate-forming), EC 4.1.1.49
   CO(2) + ADP + phosphoenolpyruvate ⇌ ATP + oxaloacetate  (intracellular)
   Genes: zobellia_1311 or zobellia_1976 or zobellia_676
   KEGG R00341

7. acetyl-CoA:oxaloacetate C-acetyltransferase (thioester-hydrolysing), EC 2.3.3.1, 2.3.3.3, 4.1.3.7
   H2O + acetyl-CoA(4-) + oxaloacetate ⇌ H(+) + CoA + citrate  (intracellular)
   Genes: zobellia_2540
   KEGG R00351

8. citrate hydro-lyase (cis-aconitate-forming), EC 4.2.1.3, 4.2.1.4
   H2O + cis-aconitate(3-) ⇌ citrate  (intracellular)
   Genes: zobellia_2969
   KEGG R01325

9. acetyl-CoA:oxaloacetate C-acetyltransferase [(pro-S)-carboxymethyl-forming, ADP-phosphorylating], EC 2.3.3.8, 4.1.3.6
   CoA + citrate + ATP ⇌ acetyl-CoA(4-) + oxaloacetate + ADP + phosphate  (intracellular)
   Genes: zobellia_2540
   KEGG R00352

10. acetyl-CoA:enzyme N6-(dihydrolipoyl)lysine S-acetyltransferase, EC 2.3.1.12
   dihydrolipoylprotein + acetyl-CoA(4-) ⇌ CoA + [Dihydrolipoyllysine-residue acetyltransferase] S-acetyldihydrolipoyllysine  (intracellular)
   Genes: zobellia_887 or zobellia_4607 or zobellia_523 or zobellia_865 or zobellia_888
   KEGG R02569

11. pyruvate:ferredoxin 2-oxidoreductase (CoA-acetylating), EC 1.2.7.-, 1.2.7.1
   H(+) + CO(2) + reduced ferredoxin + acetyl-CoA(4-) ⇌ CoA + oxidized ferredoxin + pyruvate  (intracellular)
   Genes: zobellia_4607 or zobellia_523 or zobellia_865 or zobellia_887 or zobellia_888
   KEGG R01196

12. 2-oxoglutarate:ferredoxin oxidoreductase (decarboxylating), EC 1.2.7.3
   2 H(+) + CO(2) + 2 reduced ferredoxin + succinyl-CoA(5-) ⇌ CoA + 2 oxidized ferredoxin + 2-oxoglutarate  (intracellular)
   Genes: zobellia_2326 or zobellia_2327 or zobellia_4607 or zobellia_523 or zobellia_600
   KEGG R01197

13. Isocitrate:NAD+ oxidoreductase (decarboxylating), EC 1.1.1.286, 1.1.1.41
   NAD(+) + isocitrate(3-) ⇌ NADH(2-) + CO(2) + 2-oxoglutarate  (intracellular)
   Genes: zobellia_15
   KEGG R00709

14. GTP:oxaloacetate carboxy-lyase (adding GTP;phosphoenolpyruvate-forming), EC 4.1.1.32
   H(+) + oxaloacetate + GTP ⇌ CO(2) + GDP(2-) + phosphoenolpyruvate  (intracellular)
   Genes: zobellia_1311 or zobellia_1976 or zobellia_676
   KEGG R00431

15. ITP:oxaloacetate carboxy-lyase (adding ITP; phosphoenolpyruvate-forming), EC 4.1.1.32, 4.1.1.49
   H(+) + CO(2) + phosphoenolpyruvate + IDP ⇌ ITP(3-) + oxaloacetate  (intracellular)
   Genes: zobellia_1311 or zobellia_1976 or zobellia_676
   KEGG R00726

16. Succinate:CoA ligase (IDP-forming), EC 6.2.1.4
   H(+) + phosphate + IDP + succinyl-CoA(5-) ⇌ CoA + succinate(2-) + ITP(3-)  (intracellular)
   Genes: zobellia_2866 or zobellia_4522
   KEGG R00727

17. Succinate:CoA ligase (ADP-forming), EC 6.2.1.4, 6.2.1.5
   ADP + phosphate + succinyl-CoA(5-) ⇌ CoA + succinate(2-) + ATP  (intracellular)
   Genes: zobellia_2866 or zobellia_4522
   KEGG R00405

18. Succinate:CoA ligase (GDP-forming), EC 6.2.1.4
   H(+) + CoA + succinate(2-) + GTP ⇌ GDP(2-) + phosphate + succinyl-CoA(5-)  (intracellular)
   Genes: zobellia_2866 or zobellia_4522
   KEGG R00432

19. succinyl-CoA:enzyme N6-(dihydrolipoyl)lysine S-succinyltransferase, EC 2.3.1.61
   dihydrolipoylprotein + succinyl-CoA(5-) ⇌ CoA + [Dihydrolipoyllysine-residue succinyltransferase] S-succinyldihydrolipoyllysine  (intracellular)
   Genes: zobellia_2327 or zobellia_600 or zobellia_2326 or zobellia_4607 or zobellia_523
   KEGG R02570

20. Succinate:ubiquinone oxidoreductase, EC 1.3.5.1
   succinate(2-) + Ubiquinone ⇌ Ubiquinol + fumarate(2-)  (intracellular)
   Genes: zobellia_1821 or zobellia_1822 or zobellia_1823
   KEGG R02164

21. (S)-malate hydro-lyase (fumarate-forming), EC 4.2.1.2
   H2O + fumarate(2-) ⇌ (S)-malate  (intracellular)
   Genes: zobellia_4039
   KEGG R01082

22. (S)-malate:NAD+ oxidoreductase, EC 1.1.1.299, 1.1.1.37, 1.1.1.38
   H(+) + NADH(2-) + oxaloacetate ⇌ NAD(+) + (S)-malate  (intracellular)
   Genes: zobellia_2748
   KEGG R00342

23. enzyme N6-(dihydrolipoyl)lysine:NAD+ oxidoreductase, EC 1.8.1.4
   H(+) + NADH(2-) + Enzyme N6-(lipoyl)lysine ⇌ dihydrolipoylprotein + NAD(+)  (intracellular)
   Genes: zobellia_4607 or zobellia_523 or zobellia_2326 or zobellia_2327 or zobellia_600 or zobellia_4392 or zobellia_865 or zobellia_887 or zobellia_888
   KEGG R07618

24. Pyruvate:carbon-dioxide ligase (ADP-forming), EC 6.4.1.1
   pyruvate + ATP + bicarbonate ⇌ H(+) + oxaloacetate + ADP + phosphate  (intracellular)
   Genes: zobellia_678
   KEGG R00344

25. Isocitrate:NADP+ oxidoreductase, EC 1.1.1.42
   H(+) + oxalatosuccinate(3-) + NADPH ⇌ NADP(+) + isocitrate(3-)  (intracellular)
   Genes: zobellia_15
   KEGG R01899

26. isocitrate hydro-lyase (cis-aconitate-forming), EC 4.2.1.3
   H2O + cis-aconitate(3-) ⇌ isocitrate(3-)  (intracellular)
   Genes: zobellia_2969
   KEGG R01900